# De Novo Triacylglycerol Biosynthesis TG(21:0/8:0/i-24:0) (SMP0105899, PW106940)

Organism: Rattus norvegicus
Category: Metabolic

## Summary
A triglyceride (TG, triacylglycerol, TAG, or triacylglyceride) is an ester derived from glycerol and three fatty acids. Triglycerides are the main constituents of body fat in humans and other animals, as well as vegetable fat. They are also present in the blood to enable the bidirectional transference of adipose fat and blood glucose from the liver, and are a major component of human skin oils (Wikipedia). De novo biosynthesis of triglycerides is also known as the phosphatidic acid pathway, and it is mainly associated with the liver and adipose tissue. All membrane-localized enzymes are coloured dark green in the image. First, dihydroxyacetone phosphate (or glycerone phosphate) from glycolysis is used by the cytosolic enzyme glycerol-3-phosphate dehydrogenase [NAD(+)] to synthesize sn-glycerol 3-phosphate. Second, the mitochondrial outer membrane enzyme glycerol-3-phosphate acyltransferase esterifies an acyl-group to the sn-1 position of sn-glycerol 3-phosphate to form 1-acyl-sn-glycerol 3-phosphate (lysophosphatidic acid or LPA). The next three steps are localized to the endoplasmic reticulum membrane. The enzyme 1-acyl-sn-glycerol-3-phosphate acyltransferase converts LPA into phosphatidic acid (1,2-diacyl-sn-glycerol 3-phosphate) by esterifying an acyl-group to the sn-2 position of the glycerol backbone. Next, magnesium-dependent phosphatidate phosphatase catalyzes the conversion of phosphatidic acid into diacylglycerol. Last, the enzyme diacylglycerol O-acyltransferase synthesizes triacylglycerol from diacylglycerol and a fatty acyl-CoA.

## Steps
1. NADH + Dihydroxyacetone phosphate + Hydrogen Ion => NAD + Glycerol 3-phosphate; catalyst: Glycerol-3-phosphate dehydrogenase [NAD(+)], cytoplasmic (Gpd1l)
2. Heneicosanoyl-CoA + Glycerol 3-phosphate => Coenzyme A + LPA(21:0/0:0); catalyst: Glycerol-3-phosphate acyltransferase 2, mitochondrial (Gpat2)
3. Transport: LPA(21:0/0:0) [Mitochondrial Outer Membrane] => LPA(21:0/0:0) [Endoplasmic Reticulum Membrane]
4. LPA(21:0/0:0) + Octanoyl-CoA => Coenzyme A + PA(21:0/8:0); catalyst: 1-acylglycerol-3-phosphate O-acyltransferase 1
5. Water + PA(21:0/8:0) => DG(21:0/8:0/0:0) + Phosphate; catalyst: Lipin 2
6. Isotetracosanoyl-CoA + DG(21:0/8:0/0:0) => Coenzyme A + TG(21:0/8:0/i-24:0); catalyst: Diacylglycerol O-acyltransferase (Dgat1)

## Linked pathways
Glycolysis via Dihydroxyacetone phosphate

## Proteins
Glycerol-3-phosphate dehydrogenase [NAD(+)] (Gpd1l, D3ZAP9); Glycerol-3-phosphate acyltransferase 2, mitochondrial (Gpat2, D3ZI76); 1-acylglycerol-3-phosphate O-acyltransferase 1; Lipin 2; Diacylglycerol O-acyltransferase 1 (Dgat1, Q9ERM3)

## Metabolites
Coenzyme A; DG(21:0/8:0/0:0); Dihydroxyacetone phosphate; Glycerol 3-phosphate; Heneicosanoyl-CoA; Hydrogen Ion; Isotetracosanoyl-CoA; LPA(21:0/0:0); NAD; NADH; Octanoyl-CoA; PA(21:0/8:0); Phosphate; TG(21:0/8:0/i-24:0); Water